Pathway: Thiamine metabolism - Azoarcus sp. KH32C
KEGG pathway aza00730
Organism: Azoarcus sp. KH32C (Prokaryotes > Bacteria > Betaproteobacteria > Azoarcus)
The steps and any description are KEGG's general ones. This genome's genes are matched to them by orthology.
Class: Metabolism > Metabolism of cofactors and vitamins

## Thiamine biosynthesis, prokaryotes, AIR (+ DXP/tyrosine) => TMP/TPP (module M00127, partly present)
(1) Sulfur-carrier protein => Adenylyl-[sulfur-carrier protein]. Reaction R07459. No gene is listed for this step.
(2) Adenylyl-[sulfur-carrier protein] => Thiocarboxy-[sulfur-carrier protein]. Reaction R07461. No gene is listed for this step.
(3) New starting compound: L-Tyrosine => Iminoglycine. Reaction R10246. No gene is listed for this step.
(4) 1-Deoxy-D-xylulose 5-phosphate + Iminoglycine + Thiocarboxy-[sulfur-carrier protein] => 2-[(2R,5Z)-2-Carboxy-4-methylthiazol-5(2H)-ylidene]ethyl phosphate. 1-Deoxy-D-xylulose 5-phosphate + Iminoglycine + Thiocarboxy-[sulfur-carrier protein] <=> 2-[(2R,5Z)-2-Carboxy-4-methylthiazol-5(2H)-ylidene]ethyl phosphate + Sulfur-carrier protein + 2 H2O (R10247, EC 2.8.1.10). Catalysed by thiazole synthase: thiG (AZKH_3152), thiG (AZKH_3810), thiG (AZKH_4454).
(5) 2-[(2R,5Z)-2-Carboxy-4-methylthiazol-5(2H)-ylidene]ethyl phosphate => 2-(2-Carboxy-4-methylthiazol-5-yl)ethyl phosphate. Reaction R09977. No gene is listed for this step.
(6) New starting compound: Aminoimidazole ribotide => 4-Amino-2-methyl-5-(phosphooxymethyl)pyrimidine. Aminoimidazole ribotide + S-Adenosyl-L-methionine <=> 4-Amino-2-methyl-5-(phosphooxymethyl)pyrimidine + 5'-Deoxyadenosine + L-Methionine + Formate + CO (R03472, EC 4.1.99.17). Catalysed by phosphomethylpyrimidine synthase: thiC (AZKH_3807).
(7) 4-Amino-2-methyl-5-(phosphooxymethyl)pyrimidine => 4-Amino-5-hydroxymethyl-2-methylpyrimidine diphosphate. ATP + 4-Amino-2-methyl-5-(phosphooxymethyl)pyrimidine <=> ADP + 4-Amino-5-hydroxymethyl-2-methylpyrimidine diphosphate (R04509, EC 2.7.4.7). Catalysed by hydroxymethylpyrimidine/phosphomethylpyrimidine kinase: thiD (AZKH_3806), thiD (AZKH_3833).
(8) 4-Amino-5-hydroxymethyl-2-methylpyrimidine diphosphate + 2-(2-Carboxy-4-methylthiazol-5-yl)ethyl phosphate => Thiamin monophosphate. 4-Amino-5-hydroxymethyl-2-methylpyrimidine diphosphate + 2-(2-Carboxy-4-methylthiazol-5-yl)ethyl phosphate <=> Thiamin monophosphate + Diphosphate + CO2 (R10712, EC 2.5.1.3). Catalysed by thiamine-phosphate pyrophosphorylase: thiE (AZKH_3832).
(9) Thiamin monophosphate => Thiamin diphosphate. ATP + Thiamin monophosphate <=> ADP + Thiamin diphosphate (R00617, EC 2.7.4.16). Catalysed by thiamine-monophosphate kinase: thiL (AZKH_4319).

## Thiamine salvage pathway, HMP/HET => TMP (module M00899, partly present)
(1) 5-(2-Hydroxyethyl)-4-methylthiazole => 4-Methyl-5-(2-phosphooxyethyl)thiazole. Reaction R04448. No gene is listed for this step.
(2) New starting compound: 4-Amino-5-hydroxymethyl-2-methylpyrimidine => 4-Amino-2-methyl-5-(phosphooxymethyl)pyrimidine. ATP + 4-Amino-5-hydroxymethyl-2-methylpyrimidine <=> ADP + 4-Amino-2-methyl-5-(phosphooxymethyl)pyrimidine (R03471, EC 2.7.1.49). Catalysed by hydroxymethylpyrimidine/phosphomethylpyrimidine kinase: thiD.
(3) 4-Amino-2-methyl-5-(phosphooxymethyl)pyrimidine => 4-Amino-5-hydroxymethyl-2-methylpyrimidine diphosphate. Reaction R04509 (thiD), as in step 7 of module M00127.
(4) 4-Amino-5-hydroxymethyl-2-methylpyrimidine diphosphate + 4-Methyl-5-(2-phosphooxyethyl)thiazole => Thiamin monophosphate. 4-Amino-5-hydroxymethyl-2-methylpyrimidine diphosphate + 4-Methyl-5-(2-phosphooxyethyl)thiazole <=> Diphosphate + Thiamin monophosphate (R03223, EC 2.5.1.3). Catalysed by thiamine-phosphate pyrophosphorylase: thiE.

## Further reactions
  Thiamin monophosphate => Thiamine. Thiamin monophosphate + H2O <=> Thiamine + Orthophosphate (R02135, EC 3.1.3.100). Catalysed by ribosome biogenesis GTPase / thiamine phosphate phosphatase: engC (AZKH_2983).
  Thiamin diphosphate => Thiamin monophosphate. Thiamin diphosphate + H2O <=> Thiamin monophosphate + Orthophosphate (R00615, EC 3.6.1.-). Catalysed by ribosome biogenesis GTPase / thiamine phosphate phosphatase: engC.
  Thiamin diphosphate => Thiamin triphosphate. Thiamin diphosphate + ADP <=> Thiamin triphosphate + AMP (R11319, EC 2.7.4.3). Catalysed by adenylate kinase: adk (AZKH_3243).
  D-Glyceraldehyde 3-phosphate + Pyruvate => 1-Deoxy-D-xylulose 5-phosphate. Pyruvate + D-Glyceraldehyde 3-phosphate <=> 1-Deoxy-D-xylulose 5-phosphate + CO2 (R05636, EC 2.2.1.7). Catalysed by 1-deoxy-D-xylulose-5-phosphate synthase: dxs (AZKH_1187).
  [Enzyme]-cysteine + L-Cysteine => [Enzyme]-S-sulfanylcysteine. [Enzyme]-cysteine + L-Cysteine <=> [Enzyme]-S-sulfanylcysteine + L-Alanine (R07460, EC 2.8.1.7). Catalysed by cysteine desulfurase: iscS (AZKH_2815), iscS (AZKH_2816), nifS (AZKH_4067), iscS (AZKH_4112).
